phenylpropanoid biosynthesis in an organism or community that the file does not name
Subsystem of R_gnavus (DriesClose/Validation-PaRMMoSaHN), a genome-scale metabolic model of an organism or community that the file does not name. It holds 8 reactions and 5 genes.

1. S-Adenosyl-L-methionine:caffeoyl-CoA 3-O-methyltransferase, EC 2.1.1.104
   S-Adenosyl-L-methionine + Caffeoyl-CoA <-> H+ + S-Adenosyl-homocysteine + Feruloyl-CoA  (cytosol)
   Genes: BPNJPA_11815

2. S-adenosyl-L-methionine:caffeoyl-CoA 3-O-methyltransferase, EC 2.1.1.104
   S-Adenosyl-L-methionine + 5-Hydroxyferuloyl-CoA <-> 2 H+ + S-Adenosyl-homocysteine + Sinapoyl-CoA  (cytosol)
   Genes: BPNJPA_11815

3. coniferyl alcohol:NADP+ oxidoreductase, EC 1.1.1.195
   NADP + Coniferol <-> H+ + NADPH + Ferulaldehyde  (cytosol)
   Genes: BPNJPA_00800 or BPNJPA_07535 or BPNJPA_09015 or BPNJPA_12475

4. cinnamyl-alcohol:NADP+ oxidoreductase, EC 1.1.1.195
   H+ + NADPH + Cinnamaldehyde <-> NADP + Styrylcarbinol  (cytosol)
   Genes: BPNJPA_00800 or BPNJPA_07535 or BPNJPA_09015 or BPNJPA_12475

5. Sinapyl alcohol:NADP+ oxidoreductase, EC 1.1.1.195
   H+ + NADPH + Sinapaldehyde <-> NADP + Sinapyl alcohol  (cytosol)
   Genes: BPNJPA_00800 or BPNJPA_07535 or BPNJPA_09015 or BPNJPA_12475

6. 4-Coumaryl alcohol:NADP+ oxidoreductase, EC 1.1.1.195
   H+ + NADPH + p-Coumaraldehyde <-> NADP + p-Coumaryl alcohol  (cytosol)
   Genes: BPNJPA_00800 or BPNJPA_07535 or BPNJPA_09015 or BPNJPA_12475

7. cinnamyl-alcohol:NADP+ oxidoreductase, EC 1.1.1.195
   H+ + NADPH + 5-Hydroxyconiferaldehyde <-> NADP + 5-Hydroxyconiferyl alcohol  (cytosol)
   Genes: BPNJPA_00800 or BPNJPA_07535 or BPNJPA_09015 or BPNJPA_12475

8. cinnamyl-alcohol:NADP+ oxidoreductase, EC 1.1.1.195
   H+ + NADPH + Caffeyl aldehyde <-> NADP + Caffeyl alcohol  (cytosol)
   Genes: BPNJPA_00800 or BPNJPA_07535 or BPNJPA_09015 or BPNJPA_12475

Genes: BPNJPA_11815, BPNJPA_00800, BPNJPA_07535, BPNJPA_09015, BPNJPA_12475